Pentose phosphate pathway in Bartonella quintana Toulouse
Subsystem of AGORA 1.03 Bartonella quintana Toulouse, a genome-scale metabolic model of Bartonella quintana Toulouse. It holds 12 reactions and 11 genes.

1. Sedoheptulose 1,7-bisphosphate D-glyceraldehyde-3-phosphate-lyase, EC 4.1.2, 4.1.2.13
   Sedoheptulose 1,7-bisphosphate <-> Dihydroxyacetone phosphate + D-Erythrose 4-phosphate  (cytosol)
   Genes: 283165.6.peg.1460

2. Transaldolase, EC 2.2.1.2
   Glyceraldehyde 3-phosphate + Sedoheptulose 7-phosphate <-> D-Erythrose 4-phosphate + D-Fructose 6-phosphate  (cytosol)
   Genes: 283165.6.peg.1495

3. Transketolase, EC 2.2.1.1
   D-Erythrose 4-phosphate + D-xylulose 5-phosphate(2-) <-> D-Fructose 6-phosphate + Glyceraldehyde 3-phosphate  (cytosol)
   Genes: 283165.4.peg.1313

4. 2-dehydro-3-deoxy-D-gluconate-6-phosphate
   2-Dehydro-3-deoxy-D-gluconate 6-phosphate <-> Glyceraldehyde 3-phosphate + pyruvate  (cytosol)
   Genes: 283165.6.peg.1191

5. Transketolase, EC 2.2.1.1
   alpha-D-Ribose 5-phosphate + D-xylulose 5-phosphate(2-) <-> Glyceraldehyde 3-phosphate + Sedoheptulose 7-phosphate  (cytosol)
   Genes: 283165.4.peg.1313

6. beta-D-Glucose-6-phosphateNADP+ 1-oxoreductase, EC 1.1.1.363, 1.1.1.49
   beta-D-glucose 6-phosphate + NADP+ <-> 6-phospho-D-glucono-1,5-lactone + H+ + NADPH  (cytosol)
   Genes: 283165.6.peg.369

7. Glucose 6-Phosphate Dehydrogenase, EC 1.1.1.363, 1.1.1.49
   D-Glucose 6-phosphate + NADP+ <-> 6-phospho-D-glucono-1,5-lactone + H+ + NADPH  (cytosol)
   Genes: 283165.6.peg.369

8. 6-Phosphogluconolactonase, EC 3.1.1.31
   6-phospho-D-glucono-1,5-lactone + H2O -> 6-Phospho-D-gluconate + H+  (cytosol)
   Genes: 283165.4.peg.334

9. 6-phosphogluconate dehydratase, EC 4.2.1.12
   6-Phospho-D-gluconate -> 2-Dehydro-3-deoxy-D-gluconate 6-phosphate + H2O  (cytosol)
   Genes: 283165.6.peg.371 or 283165.6.peg.372

10. Phosphoribosylpyrophosphate Synthetase, EC 2.7.6.1
   ATP + alpha-D-Ribose 5-phosphate <-> AMP + H+ + 5-Phospho-alpha-D-ribose 1-diphosphate  (cytosol)
   Genes: 283165.6.peg.420

11. Ribose-5-Phosphate Isomerase, EC 5.3.1.6
   alpha-D-Ribose 5-phosphate <-> D-ribulose 5-phosphate(2-)  (cytosol)
   Genes: 283165.6.peg.825

12. Ribulose 5-Phosphate 3-Epimerase, EC 5.1.3.1
   D-ribulose 5-phosphate(2-) <-> D-xylulose 5-phosphate(2-)  (cytosol)
   Genes: 283165.6.peg.887

Genes: 283165.6.peg.1191, 283165.6.peg.371, 283165.6.peg.372, 283165.6.peg.1460, 283165.6.peg.369, 283165.4.peg.334, 283165.6.peg.420, 283165.6.peg.887, 283165.6.peg.825, 283165.6.peg.1495, 283165.4.peg.1313